Methylglyoxal Metabolism in an organism or community that the file does not name
Subsystem of lane121s003980_megahit (franciscozorrilla/soil_auxo), a genome-scale metabolic model of an organism or community that the file does not name. It holds 5 reactions and 6 genes.
The model file names no subsystems; reactions are grouped by the subsystem or pathway that their identifiers have in BiGG, VMH, KEGG or MetaCyc, so a group may be only a fragment of its pathway.

reaction | equation | compartment | EC | gene rule | PMID
Methylglyoxal synthase | Dihydroxyacetone phosphate → Methylglyoxal + Phosphate | cytosol | 4.2.3.3 | k141_114_flag_0_multi_233_9723_len_202170_199 (can also be spontaneous) | -
Aldose reductase (methylglyoxal) | H+ + Methylglyoxal + NADPH → Acetol cytosol + NADP+ | cytosol | 1.1.1.- | k141_160_flag_0_multi_220_9772_len_231977_140 or k141_163_flag_1_multi_202_9639_len_280140_204 | -
L-Lactaldehyde:NADP+ 1-oxidoreductase | H+ + Methylglyoxal + NADPH → L-Lactaldehyde + NADP+ | cytosol | 1.1.1.283, 1.2.1.49 | k141_103_flag_0_multi_228_0000_len_1918_2 | -
Lactoylglutathione lyase | Reduced glutathione + Methylglyoxal → (R)-S-Lactoylglutathione | cytosol | 4.4.1.5 | k141_117_flag_0_multi_198_4171_len_8294_6 | -
Hydroxyacylglutathione hydrolase | H2O + (R)-S-Lactoylglutathione → Reduced glutathione + H+ + D-Lactate | cytosol | 3.1.2.6 | k141_137_flag_0_multi_243_9786_len_578528_620 | -